HepG2_ecModel (SysBioChalmers/EnzymeConstrained_humanModels): Artificial
Organism: an organism or community that the file does not name
16 reactions.
The model file names no subsystems; reactions are grouped by the subsystem or pathway that their identifiers have in BiGG, VMH, KEGG or MetaCyc, so a group may be only a fragment of its pathway.

reaction | equation | compartment | EC | gene rule | PMID
human_ATPMaintenance | ATP + H2O -> ADP + Pi | cytosol | - | - | -
human_proteinPool | 0.0937 alanine + 0.0507 arginine + 0.04 asparagine + 0.04 aspartate + 0.0142 cysteine + 0.1118 glutamine + 0.1831 glycine + 0.0198 histidine + 0.0309 isoleucine + 0.0664 leucine + 0.0571 lysine + 0.0156 methionine + 0.029 phenylalanine + 0.0853 proline + 0.0491 serine + 0.0402 threonine + 0.0072 tryptophan + 0.019 tyrosine + 0.0471 valine -> proteinPool | cytosol | - | - | -
HumanGrowth | glycogen [cytosol] + 6 proteinPool [cytosol] + 80 growthMaintenance [cytosol] + 0.1 human_RNAPool [cytosol] + 0.1 human_DNAPool [cytosol] + 0.3 lipidPool [cytosol] -> biomass [extracellular] | several | - | - | -
humanGrowthTransport | biomass -> biomass | extracellular | - | - | -
human_GrowthMaintenance | ATP + H2O -> ADP + Pi + growthMaintenance | cytosol | - | - | -
human_DNAPool | 0.3 dAMP + 0.2 dCMP + 0.2 dGMP + 0.3 dTMP -> human_DNAPool | cytosol | - | - | -
human_RNAPool | 0.18 AMP + 0.3 CMP + 0.34 GMP + 0.18 UMP -> human_RNAPool | cytosol | - | - | -
ApproxPhosphatidate | ATP + 2 palmitate + sn-glycerol-3-phosphate -> AMP + PPi + phosphatidate | cytosol | - | - | -
ApproxCDPdiacylglycerol | CTP + phosphatidate -> PPi + CDP-diacylglycerol | cytosol | - | - | -
ApproxPSerine | serine + CDP-diacylglycerol -> CMP + phosphatidylserine | cytosol | - | - | -
PhosphatidylPool | 0.189 phosphatidylserine + 0.223 phosphatidylcholine + 0.588 phosphatidylethanolamine -> phosphatidylPool | cytosol | - | - | -
lipidPool | 0.331 cholesterol + 0.384 phosphatidylPool -> lipidPool | cytosol | - | - | -
ApproxPCholine | choline + CDP-diacylglycerol -> CMP + phosphatidylcholine | cytosol | - | - | -
ApproxPEthanolAmine | ethanolamine + CDP-diacylglycerol -> CMP + phosphatidylethanolamine | cytosol | - | - | -
FattyAcidPool | H2O + 0.003 margaric acid + 0.126 myristic acid + 1.056 oleate + 1.308 palmitate + 0.222 palmitolate + 0.012 pentadecylic acid + sn-glycerol-3-phosphate + 0.27 stearate -> Pi + fattyAcidPool | cytosol | - | - | -
Boundary reactions, extracellular, leaves the system: biomass.